Biotin metabolism in Prevotella denticola DSM20614
Subsystem of AGORA2 Prevotella denticola DSM20614, a genome-scale metabolic model of Prevotella denticola DSM20614, version 2.01. It holds 3 reactions and 2 genes.
Reactions are grouped by the subsystem they have in other AGORA2 strains.

1. 8-amino-7-oxononanoate synthase, EC 2.3.1.47
   L-alanine + H+ + Pimeloyl-CoA ⇌ 8-Amino-7-oxononanoate + CO2 + CoA  (cytoplasm)
   Genes: g.207238.CDS.2545

2. biotin-[acetyl-CoA-carboxylase] ligase, irreversible, EC 6.2.1.11, 6.3.4.9, 6.3.4.10, 6.3.4.11, 6.3.4.15
   Biotinyl-5-AMP + Diphosphate → ATP + Biotin + H+  (cytoplasm)
   Genes: g.207238.CDS.837

3. biotin-carboxyl-carrier-protein:carbon-dioxide ligase (ADP-forming), EC 6.3.4.14
   Holocarboxylase (biotin covalent bound to Lys residue of apoC) + ATP + Bicarbonate ⇌ ADP + Carboxybiotin-carboxyl-carrier protein + H+ + phosphate  (cytoplasm)
   Genes: unknown genes and g.207238.CDS.837